One subsystem of Pseudomonas_SEED_model (gregmedlock/psy_recon), a genome-scale metabolic model of an organism or community that the file does not name: 22 reactions.
The model file names no subsystems; reactions are grouped by the subsystem or pathway that their identifiers have in BiGG, VMH, KEGG or MetaCyc, so a group may be only a fragment of its pathway.

- Acetyl-CoA + L-Serine => CoA + O-Acetyl-L-serine in the cytosol_0. acetyl CoA L serine O acetyltransferase (EC 2.3.1.30), no gene assigned.
- H2S + O-Acetyl-L-serine => Acetate + L-Cysteine in the cytosol_0. O3 acetyl L serine hydrogen sulfide 2 amino 2 carboxyethyltransferase (EC 2.5.1.47, 2.5.1.65), no gene assigned.
- H2O + L-Cysteine => NH3 + Pyruvate + H+ + H2S in the cytosol_0. L Cysteine hydrogen sulfide lyase deaminating pyruvate forming (EC 4.1.99.1, 4.4.1.1, 4.4.1.28), no gene assigned.
- Sulfite + Mercaptopyruvate <=> Pyruvate + H2S2O3 in the cytosol_0. 3-Mercaptopyruvate:cyanide sulfurtransferase (EC 2.8.1.2), no gene assigned.
- 3-Sulfolactate <=> Pyruvate + Sulfite in the cytosol_0. 3-sulfolactate bisulfite-lyase (EC 4.4.1.24), no gene assigned.
- H2S2O3 + O-Acetyl-L-homoserine + trdrd => Acetate + H+ + Sulfite + Homocysteine + trdox in the cytosol_0. O acetyl L homoserine acetate lyase L homocysteine forming, no gene assigned.
- Homocysteine + 5-Methyltetrahydropteroyltri-L-glutamate <=> L-Methionine + Tetrahydropteroyltri-L-glutamate in the cytosol_0. 5 Methyltetrahydropteroyltri L glutamate L homocysteine S methyltransferase (EC 2.1.1.14), no gene assigned.
- H2O + ATP + L-Methionine => Phosphate + PPi + S-Adenosyl-L-methionine + H+ in the cytosol_0. ATP L methionine S adenosyltransferase (EC 2.5.1.6), no gene assigned.
- S-Adenosyl-L-methionine + H+ => CO2 + S-Adenosylmethioninamine in the cytosol_0. S adenosyl L methionine carboxy lyase 5 deoxy 5 adenosyl3 aminopropylmethylsulfonium forming (EC 4.1.1.50), no gene assigned.
- Putrescine + S-Adenosylmethioninamine => H+ + 5-Methylthioadenosine + Spermidine in the cytosol_0. S-Adenosylmethioninamine:putrescine 3-aminopropyltransferase (EC 2.5.1.16), no gene assigned.
- L-Glutamate + 4-methylthio 2-oxobutyrate <=> 2-Oxoglutarate + L-Methionine in the cytosol_0. 2-keto-4-methylthiobutyrate transamination (EC 2.6.1.5, 2.6.1.57), no gene assigned.
- H2O + L-Methionine <=> NH3 + 2-Oxobutyrate + MTTL in the cytosol_0. L methionine methanethiol lyase deaminating2 oxobutanoate forming (EC 4.4.1.11), no gene assigned.
- Homocysteine + 5-Methyltetrahydrofolate <=> L-Methionine + Tetrahydrofolate in the cytosol_0. 5-Methyltetrahydrofolate:L-homocysteine S-methyltransferase (EC 2.1.1.13), no gene assigned.
- H2O + S-Adenosyl-homocysteine <=> Homocysteine + Adenosine in the cytosol_0. S-Adenosyl-L-homocysteine hydrolase (EC 3.3.1.1), no gene assigned.
- H2S + O-Succinyl-L-homoserine => Succinate + Homocysteine in the cytosol_0. O4 succinyl L homoserine hydrogen sulfide S 3 amino 3 carboxypropyltransferase (EC 2.5.1.-, 2.5.1.48), no gene assigned.
- H2S + O-Acetyl-L-homoserine => Acetate + Homocysteine in the cytosol_0. O acetyl L homoserine hydrogen sulfide S 3 amino 3 carboxypropyltransferase (EC 2.5.1.49, 4.2.99.10), no gene assigned.
- methylthioribose-1-phosphate <=> methylthioribulose-1-phosphate in the cytosol_0. 5-Methylthio-5-deoxy-D-ribose-1-phosphate ketol-isomerase (EC 5.3.1.23), no gene assigned.
- methylthioribulose-1-phosphate => H2O + 2,3-diketo5-methylthio-1-phosphopentane in the cytosol_0. S-Methyl-5-thio-D-ribulose-1-phosphate hydro-lyase (EC 4.2.1.109), no gene assigned.
- 2,3-diketo5-methylthio-1-phosphopentane <=> 2-Hydroxy-3-keto-5-methylthiopentenyl-1-phosphate in the cytosol_0. 2 3 diketo 5 methylthiopentyl 1 phosphate keto enol isomerase (EC 3.1.3.77, 5.3.2.5), no gene assigned.
- H2O + 2-Hydroxy-3-keto-5-methylthiopentenyl-1-phosphate => Phosphate + 1,2-dihydroxy-3-keto-5-methylthiopentene in the cytosol_0. 2 hydroxy 5 methylthio 3 oxopent 1 enyl phosphate phosphohydrolase (EC 3.1.3.77, 3.1.3.87), no gene assigned.
- O2 + 1,2-dihydroxy-3-keto-5-methylthiopentene => Formate + 2 H+ + 4-methylthio 2-oxobutyrate in the cytosol_0. 1 2 dihydroxy 5 methylthiopent 1 en 3 one oxygen oxidoreductase formate forming (EC 1.13.11.54), no gene assigned.
- Acetyl-CoA + L-Homoserine => CoA + O-Acetyl-L-homoserine in the cytosol_0. Acetyl-CoA:L-homoserine O-acetyltransferase (EC 2.3.1.31), no gene assigned.

Subsystem: Cysteine and methionine metabolism